E3M09 (sirno/niche_expansion_data): Transport, extracellular
Organism: an organism or community that the file does not name
34 reactions and 26 genes.
The model file names no subsystems; reactions are grouped by the subsystem or pathway that their identifiers have in BiGG, VMH, KEGG or MetaCyc, so a group may be only a fragment of its pathway.

1. Acetoacetate transport via proton symport (ACACt2)
   Acetoacetate [extracellular space] + H+ [extracellular space] <=> Acetoacetate [cytosol] + H+ [cytosol]

2. Acetaldehyde reversible transport (ACALDt)
   Acetaldehyde [extracellular space] <=> Acetaldehyde [cytosol]
   Genes: none (spontaneous)

3. N-acetyl-D-mannosamine transport via PTS (ACMANApts)
   Phosphoenolpyruvate [cytosol] + N-Acetyl-D-mannosamine [extracellular space] => N-Acetyl-D-mannosamine 6-phosphate [cytosol] + Pyruvate [cytosol]
   Genes: SEED_fig_6666666_304732_peg_734

4. L alanine reversible transport via proton symport (ALAt2r)
   L-Alanine [extracellular space] + H+ [extracellular space] <=> L-Alanine [cytosol] + H+ [cytosol]
   Genes: SEED_fig_6666666_304732_peg_2193

5. Alanine-Sodium symporter (ALAt4)
   L-Alanine [extracellular space] + Sodium [extracellular space] => L-Alanine [cytosol] + Sodium [cytosol]
   Genes: SEED_fig_6666666_304732_peg_1169 or SEED_fig_6666666_304732_peg_2193

6. Benzoate transport (diffusion) (BZt)
   Benzoate [extracellular space] <=> Benzoate [cytosol]
   Genes: none (spontaneous)

7. Choline transport via proton symport (CHLt2)
   Choline [extracellular space] + H+ [extracellular space] <=> Choline [cytosol] + H+ [cytosol]
   Genes: SEED_fig_6666666_304732_peg_2667

8. CO2 transporter via diffusion (CO2t)
   CO2 [extracellular space] <=> CO2 [cytosol]
   Genes: none (spontaneous)

9. Deoxyadenosine transport in via proton symport (DADNt2)
   Deoxyadenosine [extracellular space] + H+ [extracellular space] => Deoxyadenosine [cytosol] + H+ [cytosol]
   Genes: SEED_fig_6666666_304732_peg_1546

10. Deoxycytidine transport in via proton symport (DCYTt2)
   Deoxycytidine [extracellular space] + H+ [extracellular space] => Deoxycytidine [cytosol] + H+ [cytosol]
   Genes: SEED_fig_6666666_304732_peg_1546

11. Deoxyuridine transport in via proton symport (DURIt2)
   Deoxyuridine [extracellular space] + H+ [extracellular space] => Deoxyuridine [cytosol] + H+ [cytosol]
   Genes: SEED_fig_6666666_304732_peg_1546

12. Ethanolamine transport via diffusion  extracellular (ETHAt)
   Ethanolamine [extracellular space] <=> Ethanolamine [cytosol]

13. Fructose transport via PEP:Pyr PTS (f6p generating) (FRUpts2)
   Phosphoenolpyruvate [cytosol] + D-Fructose [extracellular space] => D-Fructose 6-phosphate [cytosol] + Pyruvate [cytosol]
   Genes: SEED_fig_6666666_304732_peg_734

14. L-fucose transport via proton symport (FUCt)
   L-Fucose [extracellular space] + H+ [extracellular space] <=> L-Fucose [cytosol] + H+ [cytosol]
   Genes: SEED_fig_6666666_304732_peg_4

15. D-glucose transport in via proton symport (GLCt2)
   D-Glucose [extracellular space] + H+ [extracellular space] => D-Glucose [cytosol] + H+ [cytosol]
   Genes: SEED_fig_6666666_304732_peg_1040 or SEED_fig_6666666_304732_peg_426

16. Glycine reversible transport via proton symport (GLYt2r)
   Glycine [extracellular space] + H+ [extracellular space] <=> Glycine [cytosol] + H+ [cytosol]
   Genes: SEED_fig_6666666_304732_peg_2193

17. H2O transport via diffusion (H2Ot)
   H2O [extracellular space] <=> H2O [cytosol]
   Genes: none (spontaneous)

18. H2St
   Hydrogen sulfide [extracellular space] <=> Hydrogen sulfide [cytosol]
   Genes: none (spontaneous)

19. Potassium reversible transport  via proton symport (Kt2r)
   H+ [extracellular space] + Potassium [extracellular space] => H+ [cytosol] + Potassium [cytosol]
   Genes: SEED_fig_6666666_304732_peg_3457 or SEED_fig_6666666_304732_peg_3507

20. Lactose transport via proton symport (LCTSt)
   H+ [extracellular space] + Lactose [extracellular space] <=> H+ [cytosol] + Lactose [cytosol]

21. Maltopentaose transport via ABC system (MALTPTabc)
   ATP [cytosol] + H2O [cytosol] + Maltopentaose [extracellular space] => ADP [cytosol] + H+ [cytosol] + Maltopentaose [cytosol] + Phosphate [cytosol]
   Genes: SEED_fig_6666666_304732_peg_652

22. Maltotetraose transport via ABC system (MALTTTRabc), EC 3.6.3
   ATP [cytosol] + H2O [cytosol] + Maltotetraose [extracellular space] => ADP [cytosol] + H+ [cytosol] + Maltotetraose [cytosol] + Phosphate [cytosol]
   Genes: SEED_fig_6666666_304732_peg_652

23. Sodium proton antiporter  HNA is 11 (NAt3_1)
   Sodium [cytosol] + H+ [extracellular space] => H+ [cytosol] + Sodium [extracellular space]
   Genes: SEED_fig_6666666_304732_peg_1427 or SEED_fig_6666666_304732_peg_2733 or SEED_fig_6666666_304732_peg_2735 or SEED_fig_6666666_304732_peg_2736 or SEED_fig_6666666_304732_peg_2737 or SEED_fig_6666666_304732_peg_2738 or (SEED_fig_6666666_304732_peg_2733 and SEED_fig_6666666_304732_peg_2734) or (SEED_fig_6666666_304732_peg_2733 and SEED_fig_6666666_304732_peg_2738) or (SEED_fig_6666666_304732_peg_2733 and SEED_fig_6666666_304732_peg_2734 and SEED_fig_6666666_304732_peg_2738)

24. Ammonia reversible transport (NH4t)
   Ammonium [extracellular space] <=> Ammonium [cytosol]
   Genes: SEED_fig_6666666_304732_peg_1914 or SEED_fig_6666666_304732_peg_3688 (can also be spontaneous)

25. NMN permease (NMNP)
   NMN [extracellular space] => NMN [cytosol]
   Genes: SEED_fig_6666666_304732_peg_3522

26. NO transport (diffusion) (NOt)
   Nitric oxide [extracellular space] <=> Nitric oxide [cytosol]

27. O2 transport  diffusion (O2t)
   O2 [extracellular space] <=> O2 [cytosol]
   Genes: none (spontaneous)

28. Phosphate reversible transport via symport (PIt2r)
   H+ [extracellular space] + Phosphate [extracellular space] <=> H+ [cytosol] + Phosphate [cytosol]
   Genes: SEED_fig_6666666_304732_peg_3350 or SEED_fig_6666666_304732_peg_747

29. Pantothenate sodium symporter (PNTOt4)
   Sodium [extracellular space] + (R)-Pantothenate [extracellular space] <=> Sodium [cytosol] + (R)-Pantothenate [cytosol]
   Genes: SEED_fig_6666666_304732_peg_2892

30. L proline reversible transport via proton symport (PROt2r)
   H+ [extracellular space] + L-Proline [extracellular space] <=> H+ [cytosol] + L-Proline [cytosol]
   Genes: SEED_fig_6666666_304732_peg_2892

31. Na+/Proline-L symporter (PROt4)
   Sodium [extracellular space] + L-Proline [extracellular space] => Sodium [cytosol] + L-Proline [cytosol]
   Genes: SEED_fig_6666666_304732_peg_328

32. Spermidine transport out via proton antiport (SPMDt3)
   Spermidine [cytosol] + H+ [extracellular space] => H+ [cytosol] + Spermidine [extracellular space]
   Genes: SEED_fig_6666666_304732_peg_2809

33. Uridine transport in via proton symport (URIt2)
   H+ [extracellular space] + Uridine [extracellular space] => H+ [cytosol] + Uridine [cytosol]
   Genes: SEED_fig_6666666_304732_peg_1546

34. Xanthine reversible transport (XANt)
   Xanthine [extracellular space] <=> Xanthine [cytosol]